A KEGG organism pathway
Organism: Stenotrophomonas sp. 169 (Prokaryotes > Bacteria > other Gammaproteobacteria > Stenotrophomonas)
Genes are placed on KEGG's reference pathway by orthology. The organism may not use every step.
Only part of this genome's gene assignments is listed here.

## Reactions
2-Hydroxy-2,4-pentadienoate => 4-Hydroxy-2-oxopentanoate. 2-Hydroxy-2,4-pentadienoate + H2O <=> 4-Hydroxy-2-oxopentanoate (R02601, EC 4.2.1.80). Catalysed by 2-keto-4-pentenoate hydratase: ICJ04_00185.
Phenylpyruvate <=> L-Phenylalanine. L-Phenylalanine + 2-Oxoglutarate <=> Phenylpyruvate + L-Glutamate (R00694, EC 2.6.1.57, 2.6.1.9). Catalysed by histidinol-phosphate aminotransferase: ICJ04_10425; aromatic-amino-acid transaminase: ICJ04_00095.
D-Phenylalanine => Phenylpyruvate. D-Phenylalanine + H2O + Quinone <=> Phenylpyruvate + Ammonia + Hydroquinone (R01374, EC 1.4.5.1). Catalysed by D-amino-acid dehydrogenase: ICJ04_02245.
Phenylpyruvate => 2-Hydroxyphenylacetate. Phenylpyruvate + Oxygen <=> 2-Hydroxyphenylacetate + CO2 (R01372, EC 1.13.11.27). Catalysed by 4-hydroxyphenylpyruvate dioxygenase: hppD (ICJ04_16665).
2-Phenylacetamide => Phenylacetic acid. 2-Phenylacetamide + H2O <=> Phenylacetic acid + Ammonia (R02540, EC 3.5.1.4). Catalysed by amidase: ICJ04_04415, ICJ04_14700.
L-Phenylalanine => 2-Phenylacetamide. L-Phenylalanine + Oxygen <=> 2-Phenylacetamide + CO2 (R00698, EC 1.11.1.21). Catalysed by catalase-peroxidase: katG (ICJ04_05610).
L-Phenylalanine => L-Tyrosine. Tetrahydrobiopterin + L-Phenylalanine + Oxygen <=> Dihydrobiopterin + L-Tyrosine + H2O (R01795, EC 1.14.16.1). Catalysed by phenylalanine-4-hydroxylase: ICJ04_00230.

Name of this pathway: Phenylalanine metabolism - Stenotrophomonas sp. 169
KEGG pathway steq00360
Class: Metabolism > Amino acid metabolism
